One subsystem of P3_C11 (Mvgnu/glyclact), a genome-scale metabolic model of an organism or community that the file does not name: 34 reactions and 27 genes.
The model file names no subsystems; reactions are grouped by the subsystem or pathway that their identifiers have in BiGG, VMH, KEGG or MetaCyc, so a group may be only a fragment of its pathway.

1. 3-hydroxyacyl-[acyl-carrier-protein] dehydratase (n-C8:0), EC 2.3.1.-, 2.3.1.85, 2.3.1.86, 4.2.1.58, 4.2.1.59, 4.2.1.61
   (R)-3-Hydroxyoctanoyl-[acyl-carrier protein] -> H2O + Trans-Oct-2-enoyl-[acyl-carrier protein]  (cytosol)
   Genes: FEBAMMCA_00198

2. Enoyl-[acyl-carrier-protein] reductase (NADH) (n-C8:0), EC 2.3.1.-
   H+ + Nicotinamide adenine dinucleotide - reduced + Trans-Oct-2-enoyl-[acyl-carrier protein] -> Nicotinamide adenine dinucleotide + Octanoyl-ACP (n-C8:0ACP)  (cytosol)
   Genes: FEBAMMCA_02206

3. Fatty-acyl-ACP hydrolase, EC 3.1.2.21
   H2O + Octanoyl-ACP (n-C8:0ACP) -> Acyl carrier protein + H+ + Octanoate (n-C8:0)  (cytosol)

4. Acyl-[acyl-carrier-protein] synthetase  (n-C14:1), EC 6.2.1.20
   Acyl carrier protein + ATP + Tetradecenoate (n-C14:1) -> AMP + Diphosphate + Cis-tetradec-7-enoyl-[acyl-carrier protein] (n-C14:1)  (cytosol)
   Genes: FEBAMMCA_02152

5. Acyl-[acyl-carrier-protein] synthetase  (n-C16:1)
   Acyl carrier protein + ATP + Hexadecenoate (n-C16:1) -> AMP + Cis-hexadec-9-enoyl-[acyl-carrier protein] (n-C16:1) + Diphosphate  (cytosol)
   Genes: FEBAMMCA_02152

6. Acyl-[acyl-carrier-protein] synthetase  (n-C12:0), EC 6.2.1.
   Acyl carrier protein + ATP + Dodecanoate (n-C12:0) -> AMP + Dodecanoyl-ACP (n-C12:0ACP) + Diphosphate  (cytosol)
   Genes: FEBAMMCA_02152

7. Acyl-[acyl-carrier-protein] synthetase  (n-C8:0), EC 6.2.1.
   Acyl carrier protein + ATP + Octanoate (n-C8:0) -> AMP + Octanoyl-ACP (n-C8:0ACP) + Diphosphate  (cytosol)
   Genes: FEBAMMCA_02152

8. Enoyl-[acyl-carrier-protein] reductase (NADPH) (n-C8:0), EC 2.3.1.86
   H+ + Nicotinamide adenine dinucleotide phosphate - reduced + Trans-Oct-2-enoyl-[acyl-carrier protein] -> Nicotinamide adenine dinucleotide phosphate + Octanoyl-ACP (n-C8:0ACP)  (cytosol)
   Genes: FEBAMMCA_02206

9. D-alanine-D-alanine ligase (reversible), EC 6.3.2.4
   2 D-Alanine + ATP <-> ADP + D-Alanyl-D-alanine + H+ + Phosphate  (cytosol)
   Genes: FEBAMMCA_02885

10. UDP-N-acetylmuramoyl-L-alanyl-D-glutamyl-meso-2,6-diaminopimeloyl-D-alanyl-D-alanine synthetase, EC 6.3.2.10
   D-Alanyl-D-alanine + ATP + UDP-N-acetylmuramoyl-L-alanyl-D-gamma-glutamyl-meso-2,6-diaminopimelate -> ADP + H+ + Phosphate + UDP-N-acetylmuramoyl-L-alanyl-D-glutamyl-meso-2,6-diaminopimeloyl-D-alanyl-D-alanine  (cytosol)
   Genes: FEBAMMCA_02878

11. Phospho-N-acetylmuramoyl-pentapeptide-transferase (meso-2,6-diaminopimelate), EC 2.7.8.13
   Undecaprenyl phosphate + UDP-N-acetylmuramoyl-L-alanyl-D-glutamyl-meso-2,6-diaminopimeloyl-D-alanyl-D-alanine -> Undecaprenyl-diphospho-N-acetylmuramoyl-L-alanyl-D-glutamyl-meso-2,6-diaminopimeloyl-D-alanyl-D-alanine + UMP  (cytosol)
   Genes: FEBAMMCA_02879

12. UDP-N-acetylglucosamine-N-acetylmuramyl-(pentapeptide)pyrophosphoryl-undecaprenol N-acetylglucosamine transferase, EC 2.4.1.227
   UDP-N-acetyl-D-glucosamine + Undecaprenyl-diphospho-N-acetylmuramoyl-L-alanyl-D-glutamyl-meso-2,6-diaminopimeloyl-D-alanyl-D-alanine -> H+ + Undecaprenyl-diphospho-N-acetylmuramoyl-(N-acetylglucosamine)-L-ala-D-glu-meso-2,6-diaminopimeloyl-D-ala-D-ala + UDP  (cytosol)
   Genes: FEBAMMCA_02882

13. Ethanolamine ammonia-lyase, EC 4.3.1.7
   Ethanolamine -> Acetaldehyde + Ammonium  (cytosol)
   Genes: FEBAMMCA_00816 and FEBAMMCA_00817

14. Fatty-acid-CoA ligase (tetradecenoate transport via vectoral Co-A coupling)
   ATP [cytosol] + Coenzyme A [cytosol] + H+ [periplasm] + Tetradecenoate (n-C14:1) [periplasm] -> AMP [cytosol] + H+ [cytosol] + Diphosphate [cytosol] + Tetradecenoyl-CoA (n-C14:1CoA) [cytosol]

15. Fatty-acid-CoA thioesterase (tetradecenoate)
   H2O + Tetradecenoyl-CoA (n-C14:1CoA) -> Coenzyme A + H+ + Tetradecenoate (n-C14:1)  (cytosol)

16. Fatty-acid-CoA ligase (hexadecenoate transport via vectoral Co-A coupling)
   ATP [cytosol] + Coenzyme A [cytosol] + H+ [periplasm] + Hexadecenoate (n-C16:1) [periplasm] -> AMP [cytosol] + H+ [cytosol] + Hexadecenoyl-CoA (n-C16:1CoA) [cytosol] + Diphosphate [cytosol]

17. Fatty-acid-CoA thioesterase (hexadecenoate)
   H2O + Hexadecenoyl-CoA (n-C16:1CoA) -> Coenzyme A + H+ + Hexadecenoate (n-C16:1)  (cytosol)

18. Glucosamine-1-phosphate N-acetyltransferase, EC 2.3.1.157, 2.3.1.4
   Acetyl-CoA + D-Glucosamine 1-phosphate -> N-Acetyl-D-glucosamine 1-phosphate + Coenzyme A + H+  (cytosol)
   Genes: FEBAMMCA_01127

19. UDP-N-acetylglucosamine diphosphorylase, EC 2.7.7.23
   N-Acetyl-D-glucosamine 1-phosphate + H+ + UTP -> Diphosphate + UDP-N-acetyl-D-glucosamine  (cytosol)
   Genes: FEBAMMCA_01127

20. UDP-N-acetylglucosamine 1-carboxyvinyltransferase, EC 2.5.1.7
   Phosphoenolpyruvate + UDP-N-acetyl-D-glucosamine -> Phosphate + UDP-N-acetyl-3-O-(1-carboxyvinyl)-D-glucosamine  (cytosol)
   Genes: FEBAMMCA_01336

21. UDP-N-acetylenolpyruvoylglucosamine reductase, EC 1.3.1.98
   H+ + Nicotinamide adenine dinucleotide phosphate - reduced + UDP-N-acetyl-3-O-(1-carboxyvinyl)-D-glucosamine -> Nicotinamide adenine dinucleotide phosphate + UDP-N-acetylmuramate  (cytosol)
   Genes: FEBAMMCA_02884

22. UDP-N-acetylmuramoyl-L-alanine synthetase, EC 6.3.2.8
   L-Alanine + ATP + UDP-N-acetylmuramate -> ADP + H+ + Phosphate + UDP-N-acetylmuramoyl-L-alanine  (cytosol)
   Genes: FEBAMMCA_02883

23. UDP-N-acetylmuramoyl-L-alanyl-D-glutamate synthetase, EC 6.3.2.9
   ATP + D-Glutamate + UDP-N-acetylmuramoyl-L-alanine -> ADP + H+ + Phosphate + UDP-N-acetylmuramoyl-L-alanyl-D-glutamate  (cytosol)
   Genes: FEBAMMCA_02880

24. UDP-N-acetylmuramoyl-L-alanyl-D-glutamyl-meso-2,6-diaminopimelate synthetase, EC 6.3.2.13
   Meso-2,6-Diaminoheptanedioate + ATP + UDP-N-acetylmuramoyl-L-alanyl-D-glutamate -> ADP + H+ + Phosphate + UDP-N-acetylmuramoyl-L-alanyl-D-gamma-glutamyl-meso-2,6-diaminopimelate  (cytosol)
   Genes: FEBAMMCA_02877

25. UTP-glucose-1-phosphate uridylyltransferase (irreversible), EC 2.7.7.64, 2.7.7.9
   D-Glucose 1-phosphate + H+ + UTP -> Diphosphate + UDPglucose  (cytosol)
   Genes: FEBAMMCA_01171

26. Glutamine-fructose-6-phosphate transaminase, EC 2.6.1.16
   D-Fructose 6-phosphate + L-Glutamine -> D-Glucosamine 6-phosphate + L-Glutamate  (cytosol)
   Genes: FEBAMMCA_01128 or FEBAMMCA_02678 or FEBAMMCA_02811

27. Phosphoglucosamine mutase, EC 5.4.2.10
   D-Glucosamine 1-phosphate <-> D-Glucosamine 6-phosphate  (cytosol)
   Genes: FEBAMMCA_00288 or FEBAMMCA_01170

28. Glutamate racemase, EC 5.1.1.3
   D-Glutamate <-> L-Glutamate  (cytosol)
   Genes: FEBAMMCA_02198

29. Mannose-1-phosphate guanylyltransferase (GDP), EC 2.7.7.22
   GDP + H+ + D-Mannose 1-phosphate -> GDP-D-mannose + Phosphate  (cytosol)
   Genes: FEBAMMCA_02306

30. GDP-mannose mannosyl hydrolase
   GDP-D-mannose + H2O -> GDP + H+ + D-Mannose  (cytosol)

31. Myo-inositol 1-phosphatase, EC 3.1.3.25
   H2O + 1D-myo-Inositol 1-phosphate -> Myo-Inositol + Phosphate  (cytosol)
   Genes: FEBAMMCA_01191 or FEBAMMCA_02148 or FEBAMMCA_02531

32. Undecaprenyl-diphosphatase
   H2O + Undecaprenyl diphosphate -> H+ + Phosphate + Undecaprenyl phosphate  (cytosol)
   Genes: FEBAMMCA_01149

33. Undecaprenyl-diphosphatase (periplasm)
   H2O + Undecaprenyl diphosphate -> H+ + Phosphate + Undecaprenyl phosphate  (extracellular space)
   Genes: FEBAMMCA_01149

Boundary reactions, extracellular space, leaves the system: Undecaprenyl phosphate.

Subsystem: Cell Envelope Biosynthesis